One subsystem of GCA_900475675.1 (dienerlab/2026_strain_course), a genome-scale metabolic model of an organism or community that the file does not name: 3 reactions and 1 gene.

1. ATP:D-fructose 6-phosphotransferase, EC 2.7.1.1, 2.7.1.2
   ATP + D-Fructose -> H+ + ADP + D-fructose-6-phosphate  (cytosol)
   Genes: LS483403_1_431

2. ATP:D-fructose 6-phosphotransferase, EC 2.7.1.1, 2.7.1.2
   ATP + D-Fructose -> H+ + ADP + 6-O-phosphonato-beta-D-fructofuranose  (cytosol)
   Genes: LS483403_1_431

3. ATP:D-fructose 6-phosphotransferase, EC 2.7.1.1, 2.7.1.2
   ATP + FRUCTOSE -> H+ + ADP + 6-O-phosphonato-beta-D-fructofuranose  (cytosol)
   Genes: LS483403_1_431

Subsystem: D-sorbitol degradation I